Oliveira2022 - GSM Model of the Xylella fastidiosa’s_iMS508 (dfasasfa/Xyllela-ecModel-from-GECKO): Lysine biosynthesis
Organism: an organism or community that the file does not name
15 reactions and 11 genes.

1. L-Aspartate4-semialdehyde+Orthophosphate+NADP+<=>4-Phospho-L-aspartate+NADPH+H+, EC 1.2.1.11
   NADP+ + L-Aspartate 4-semialdehyde + Orthophosphate <=> NADPH + H+ + 4-Phospho-L-aspartate  (cytoplasm)
   Genes: asd [B9J09_RS07910]

2. N-Succinyl-LL-2,6-diaminoheptanedioate+H2O=>Succinate+LL-2,6-Diaminoheptanedioate, EC 3.5.1.18
   N-Succinyl-LL-2,6-diaminoheptanedioate + H2O => Succinate + LL-2,6-Diaminoheptanedioate  (cytoplasm)
   Genes: B9J09_RS00490

3. LL-2,6-Diaminoheptanedioate<=>meso-2,6-Diaminoheptanedioate, EC 5.1.1.7
   LL-2,6-Diaminoheptanedioate <=> meso-2,6-Diaminoheptanedioate  (cytoplasm)
   Genes: B9J09_RS07425

4. ATP+UDP-N-acetylmuramoyl-L-alanyl-D-glutamate+meso-2,6-Diaminoheptanedioate=>ADP+Orthophosphate+UDP-N-acetylmuramoyl-L-alanyl-gamma-D-glutamyl-meso-2,6-diaminopimelate, EC 6.3.2.13
   UDP-N-acetylmuramoyl-L-alanyl-D-glutamate + ATP + meso-2,6-Diaminoheptanedioate => UDP-N-acetylmuramoyl-L-alanyl-gamma-D-glutamyl-meso-2,6-diaminopimelate + ADP + Orthophosphate  (cytoplasm)
   Genes: B9J09_RS10505

5. ATP+UDP-N-acetylmuramoyl-L-alanyl-gamma-D-glutamyl-meso-2,6-diaminopimelate+D-Alanyl-D-alanine=>ADP+Orthophosphate+UDP-N-acetylmuramoyl-L-alanyl-D-glutamyl-6-carboxy-L-lysyl-D-alanyl-D-alanine, EC 6.3.2.10
   UDP-N-acetylmuramoyl-L-alanyl-gamma-D-glutamyl-meso-2,6-diaminopimelate + ATP + D-Alanyl-D-alanine => ADP + UDP-N-acetylmuramoyl-L-alanyl-D-glutamyl-6-carboxy-L-lysyl-D-alanyl-D-alanine + Orthophosphate  (cytoplasm)
   Genes: B9J09_RS10500

6. meso-2,6-Diaminoheptanedioate=>L-Lysine+CO2, EC 4.1.1.20
   meso-2,6-Diaminoheptanedioate => L-Lysine + CO2  (cytoplasm)
   Genes: B9J09_RS09115

7. L-Aspartate4-semialdehyde+NADPH+H+=>L-Homoserine+NADP+, EC 1.1.1.3
   NADPH + L-Aspartate 4-semialdehyde + H+ => L-Homoserine + NADP+  (cytoplasm)
   Genes: B9J09_RS03795

8. L-Aspartate4-semialdehyde+NADH+H+=>L-Homoserine+NAD+, EC 1.1.1.3
   L-Aspartate 4-semialdehyde + NADH + H+ => L-Homoserine + NAD+  (cytoplasm)
   Genes: B9J09_RS03795

9. N-Succinyl-LL-2,6-diaminoheptanedioate+2-Oxoglutarate<=>N-Succinyl-2-L-amino-6-oxoheptanedioate+L-Glutamate, EC 2.6.1.17
   N-Succinyl-LL-2,6-diaminoheptanedioate + 2-Oxoglutarate <=> N-Succinyl-2-L-amino-6-oxoheptanedioate + L-Glutamate  (cytoplasm)
   Genes: B9J09_RS07665

10. ATP+UDP-N-acetylmuramoyl-L-alanyl-D-glutamate+meso-2,6-Diaminoheptanedioate=>ADP+Orthophosphate+UDP-N-acetylmuramoyl-L-alanyl-gamma-D-glutamyl-meso-2,6-diaminopimelate, EC 6.3.2.13
   ATP + UDP-N-acetylmuramoyl-L-alanyl-D-glutamate + meso-2,6-Diaminoheptanedioate => UDP-N-acetylmuramoyl-L-alanyl-gamma-D-glutamyl-meso-2,6-diaminopimelate + Orthophosphate + ADP  (periplasm)
   Genes: B9J09_RS10505

11. L-Aspartate4-semialdehyde+Pyruvate<=>(2S,4S)-4-Hydroxy-2,3,4,5-tetrahydrodipicolinate+H2O, EC 4.3.3.7
   L-Aspartate 4-semialdehyde + Pyruvate <=> (2S,4S)-4-Hydroxy-2,3,4,5-tetrahydrodipicolinate + H2O  (cytoplasm)
   Genes: B9J09_RS09775

12. (2S,4S)-4-Hydroxy-2,3,4,5-tetrahydrodipicolinate+NADPH+H+=>2,3,4,5-Tetrahydrodipicolinate+NADP++H2O, EC 1.17.1.8
   (2S,4S)-4-Hydroxy-2,3,4,5-tetrahydrodipicolinate + NADPH + H+ => NADP+ + 2,3,4,5-Tetrahydrodipicolinate + H2O  (cytoplasm)
   Genes: B9J09_RS09170

13. Succinyl-CoA+2,3,4,5-Tetrahydrodipicolinate+H2O=>CoA+N-Succinyl-2-L-amino-6-oxoheptanedioate, EC 2.3.1.117
   Succinyl-CoA + 2,3,4,5-Tetrahydrodipicolinate + H2O => CoA + N-Succinyl-2-L-amino-6-oxoheptanedioate  (cytoplasm)
   Genes: B9J09_RS00480

14. (2S,4S)-4-Hydroxy-2,3,4,5-tetrahydrodipicolinate+NADH+H+=>2,3,4,5-Tetrahydrodipicolinate+NAD++H2O, EC 1.17.1.8
   (2S,4S)-4-Hydroxy-2,3,4,5-tetrahydrodipicolinate + NADH + H+ => 2,3,4,5-Tetrahydrodipicolinate + NAD+ + H2O  (cytoplasm)
   Genes: B9J09_RS09170

15. ATP+L-Aspartate=>ADP+4-Phospho-L-aspartate, EC 2.7.2.4
   L-Aspartate + ATP => ADP + 4-Phospho-L-aspartate  (cytoplasm)
   Genes: B9J09_RS03795